One subsystem of AGORA2 Enterococcus faecium E2071, a genome-scale metabolic model of Enterococcus faecium E2071, version 2.01: 9 reactions and 10 genes.

- apoprotein + Coenzyme A -> acyl carrier protein + proton + adenosine 3,5-bismonophosphate(4-) in the cytosol. acyl-carrier protein synthase (EC 2.7.8.7), encoded by OKC_RS13970.
- 2-Dehydropantoate + proton + Nicotinamide adenine dinucleotide phosphate - reduced -> Nicotinamide adenine dinucleotide phosphate + (R)-Pantoate in the cytosol. 2-dehydropantoate 2-reductase (EC 1.1.1.169), encoded by 1138918.3.152.peg or 1138918.3.1736.peg.
- ATP + (R)-Pantothenate -> D-4-Phosphopantothenate + ADP + proton in the cytosol. Pantothenate Kinase (EC 2.7.1.33), encoded by 1138918.3.1505_7.peg.
- D-4-Phosphopantothenate + ATP + L-cysteine -> N-((R)-4-Phosphopantothenoyl)-L-cysteine + AMP + proton + Diphosphate in the cytosol. Phosphopantothenate-Cysteine Ligase (EC 6.3.2.-, 6.3.2.5), encoded by OKC_RS06745 or OKC_RS06740.
- N-((R)-4-Phosphopantothenoyl)-L-cysteine + proton -> Carbon dioxide + Pantetheine 4-phosphate in the cytosol. Phosphopantothenoylcysteine Decarboxylase (EC 4.1.1.36), encoded by 1138918.3.192.peg.
- ATP + proton + Pantetheine 4-phosphate -> Dephospho-CoA + Diphosphate in the cytosol. Phosphopantetheine Adenylyltransferase (Ec 2.7.7.3), encoded by 1138918.3.1131_15.peg.
- ATP + Dephospho-CoA -> ADP + Coenzyme A + proton in the cytosol. Dephospho Coenzyme A Kinase (EC 2.7.1.24), encoded by 1138918.3.673_12.peg.
- ATP + pantetheine <-> ADP + proton + Pantetheine 4-phosphate in the cytosol. ATP:Pantothenate 4-Phosphotransferase (EC 2.7.1.33), encoded by 1138918.3.1505_7.peg.
- D-4-Phosphopantothenate + CTP + L-cysteine -> N-((R)-4-Phosphopantothenoyl)-L-cysteine + CMP + proton + Diphosphate in the cytosol. (R)-4-Phosphopantothenate:L-Cysteine Ligase Ec:6.3.2.5, encoded by 1138918.3.193.peg.

Genes: OKC_RS13970, 1138918.3.673_12.peg, 1138918.3.152.peg, 1138918.3.1736.peg, 1138918.3.1505_7.peg, 1138918.3.192.peg, OKC_RS06745, OKC_RS06740, 1138918.3.1131_15.peg, 1138918.3.193.peg

Subsystem: CoA synthesis